Oxidative Phosphorylation in an organism or community that the file does not name
Subsystem of P1_H3 (Mvgnu/glyclact), a genome-scale metabolic model of an organism or community that the file does not name. It holds 19 reactions and 31 genes.
The model file names no subsystems; reactions are grouped by the subsystem or pathway that their identifiers have in BiGG, VMH, KEGG or MetaCyc, so a group may be only a fragment of its pathway.

1. Calcium transport via ABC system (CA2abc), EC 3.6.3.8
   ATP [cytosol] + Calcium [extracellular space] + H2O [cytosol] -> ADP [cytosol] + Calcium [cytosol] + H+ [cytosol] + Phosphate [cytosol]
   Genes: PNJCJDOM_05237

2. L-Lactate dehydrogenase (ubiquinone) (L_LACD2), EC 1.1.2.3
   L-Lactate + Ubiquinone-8 -> Pyruvate + Ubiquinol-8  (cytosol)
   Genes: PNJCJDOM_02541 and PNJCJDOM_02542 and PNJCJDOM_02543

3. NADH dehydrogenase (ubiquinone-8 ) (NADH5)
   H+ + NADH + Ubiquinone-8 -> NAD+ + Ubiquinol-8  (cytosol)
   Genes: PNJCJDOM_00326 or PNJCJDOM_03061 or PNJCJDOM_03478 or (PNJCJDOM_03484 and PNJCJDOM_03486)

4. NADH dehydrogenase (demethylmenaquinone-8 & 0 protons) (NADH9)
   2-Demethylmenaquinone 8 + H+ + NADH -> 2-Demethylmenaquinol 8 + NAD+  (cytosol)
   Genes: PNJCJDOM_00326 or PNJCJDOM_03487 or (PNJCJDOM_03484 and PNJCJDOM_03486)

5. NADPH Quinone Reductase (Ubiquinone-8) (NADPHQR2)
   H+ + NADPH + Ubiquinone-8 -> NADP+ + Ubiquinol-8  (cytosol)
   Genes: PNJCJDOM_00388 or PNJCJDOM_03061

6. Nitrate reductase (Ubiquinol-8) (NO3R1)
   2 H+ [cytosol] + Nitrate [cytosol] + Ubiquinol-8 [cytosol] -> H2O [cytosol] + 2 H+ [extracellular space] + Nitrite [cytosol] + Ubiquinone-8 [cytosol]
   Genes: PNJCJDOM_03156

7. Nitrite Reductase (NADH) (NTRIR2x), EC 1.7.1.15, 1.7.1.4
   5 H+ + 3 NADH + Nitrite -> 2 H2O + 3 NAD+ + Ammonium  (cytosol)
   Genes: PNJCJDOM_03141 and PNJCJDOM_03142

8. Polyphosphate kinase (PPK)
   ATP + Phosphate -> ADP + Diphosphate  (cytosol)
   Genes: PNJCJDOM_00778 or PNJCJDOM_03509

9. Polyphosphate kinase (PPK2)
   ATP + Diphosphate -> ADP + Inorganic triphosphate  (cytosol)
   Genes: PNJCJDOM_00778 or PNJCJDOM_03509

10. Quinol monooxygenase (Ubiquinol-8) (QMO2)
   2 O2 + Ubiquinol-8 -> 2 H+ + 2 Superoxide anion + Ubiquinone-8  (cytosol)

11. Succinate dehyrdogenase (SUCD4)
   FADH2 + Ubiquinone-8 -> FAD + Ubiquinol-8  (cytosol)
   Genes: PNJCJDOM_04253

12. Thioredoxin reductase (NADPH) (TRDR), EC 1.6.4.5, 1.8.1.9
   H+ + NADPH + Oxidized thioredoxin -> NADP+ + Reduced thioredoxin  (cytosol)
   Genes: PNJCJDOM_00734 or PNJCJDOM_01059 or PNJCJDOM_01703 or PNJCJDOM_01725 or PNJCJDOM_02598 or PNJCJDOM_03034 or PNJCJDOM_03091 or PNJCJDOM_03516 or PNJCJDOM_04104 or PNJCJDOM_04976 or PNJCJDOM_05603

13. Crotonobetainyl-CoA: carnitine CoA transferase (CRNCBCT), EC 2.8.3.21
   L-Carnitine + Crotonobetainyl-CoA <-> L-Carnitinyl-CoA + Crotonobetaine  (cytosol)

14. Carnityl-CoA dehydratse (CRNCDH), EC 4.2.1.149
   L-Carnitinyl-CoA <-> Crotonobetainyl-CoA + H2O  (cytosol)

15. Cytochrome oxidase bd (menaquinol-8: 2 protons) (periplasm) (CYTBD2pp)
   2 H+ [cytosol] + Menaquinol 8 [cytosol] + 0.5 O2 [cytosol] -> H2O [cytosol] + 2 H+ [periplasm] + Menaquinone 8 [cytosol]
   Genes: PNJCJDOM_02434 and PNJCJDOM_02435 and PNJCJDOM_03045

16. L-Lactate dehydrogenase (menaquinone) (L_LACD3), EC 1.1.2.3
   L-Lactate + Menaquinone 8 -> Menaquinol 8 + Pyruvate  (cytosol)
   Genes: PNJCJDOM_02541 and PNJCJDOM_02542 and PNJCJDOM_02543

17. Nitrate reductase (Menaquinol-8) (NO3R2)
   2 H+ [cytosol] + Menaquinol 8 [cytosol] + Nitrate [cytosol] -> H2O [cytosol] + 2 H+ [extracellular space] + Menaquinone 8 [cytosol] + Nitrite [cytosol]
   Genes: PNJCJDOM_03156

18. NADH dehydrogenase (menaquinone-8 & 0 protons) (NADH10)
   H+ + Menaquinone 8 + NADH -> Menaquinol 8 + NAD+  (cytosol)
   Genes: PNJCJDOM_00326 or PNJCJDOM_03487 or (PNJCJDOM_03484 and PNJCJDOM_03486)

19. Trithionate Reductase (TTONR1pp)
   Menaquinol 8 [cytosol] + Trithionate [periplasm] -> 4 H+ [cytosol] + Menaquinone 8 [cytosol] + Sulfite [periplasm] + Thiosulfate [periplasm]